One subsystem of Rhodoluna (celawson87/reverseEcology), a genome-scale metabolic model of an organism or community that the file does not name: 9 reactions and 7 genes.
The model file names no subsystems; reactions are grouped by the subsystem or pathway that their identifiers have in BiGG, VMH, KEGG or MetaCyc, so a group may be only a fragment of its pathway.

1. L-aspartate oxidase, EC 1.4.3.16
   O2 + L-Aspartate => H2O2 + H+ + Iminoaspartate  (cytosol)
   Genes: Rhodoluna_CDS_2440

2. quinolinate synthase, EC 2.5.1.72
   Glycerone-phosphate + Iminoaspartate => 2 H2O + Phosphate + H+ + Quinolinate  (cytosol)
   Genes: Rhodoluna_CDS_2439

3. Nicotinate-nucleotide:pyrophosphate phosphoribosyltransferase, EC 2.4.2.19
   2 H+ + PRPP + Quinolinate => CO2 + PPi + Nicotinate ribonucleotide  (cytosol)
   Genes: Rhodoluna_CDS_2441

4. ATP:nicotinamide-nucleotide adenylyltransferase, EC 2.7.7.1, 2.7.7.18
   ATP + Nicotinate ribonucleotide <=> PPi + Deamido-NAD  (cytosol)
   Genes: Rhodoluna_CDS_1954

5. Deamino-NAD+:ammonia ligase (AMP-forming), EC 6.3.1.5, 6.3.5.1
   ATP + NH3 + Deamido-NAD => NAD + PPi + AMP  (cytosol)
   Genes: Rhodoluna_CDS_2022

6. Deamido-NAD+:L-glutamine amido-ligase (AMP-forming), EC 6.3.5.1
   H2O + ATP + L-Glutamine + Deamido-NAD => NAD + PPi + AMP + L-Glutamate  (cytosol)
   Genes: Rhodoluna_CDS_2022

7. Nicotinate D-ribonucleoside:orthophosphate ribosyltransferase, EC 2.4.2.1
   Phosphate + Nicotinate D-ribonucleoside <=> Niacin + Ribose 1-phosphate  (cytosol)
   Genes: Rhodoluna_CDS_2484

8. N-Ribosylnicotinamide:orthophosphate ribosyltransferase, EC 2.4.2.1
   Phosphate + N-Ribosylnicotinamide <=> Nicotinamide + Ribose 1-phosphate  (cytosol)
   Genes: Rhodoluna_CDS_2484

9. ATP:NAD+ 2'-phosphotransferase, EC 2.7.1.23
   ATP + NAD <=> NADP + ADP  (cytosol)
   Genes: Rhodoluna_CDS_2250

Subsystem: Nicotinate and nicotinamide metabolism